Glutathione metabolism in Erwinia billingiae Eb661
Subsystem of KBase model GCF_000196615.1, a genome-scale metabolic model of Erwinia billingiae Eb661. It holds 6 reactions and 13 genes.
The model file names no subsystems; reactions are grouped by the subsystem or pathway that their identifiers have in BiGG, VMH, KEGG or MetaCyc, so a group may be only a fragment of its pathway.

1. gamma-L-Glutamyl-L-cysteine:glycine ligase (ADP-forming), EC 6.3.2.3
   ATP + Glycine + gamma-Glutamylcysteine => ADP + Phosphate + GSH + H+  (cytosol)
   Genes: gshB

2. Glutathione:hydrogen-peroxide oxidoreductase, EC 1.11.1.9
   H2O2 + 2 GSH => 2 H2O + Oxidized glutathione  (cytosol)
   Genes: EBC_RS11255

3. glutathione:NADP+ oxidoreductase, EC 1.6.4.2, 1.8.1.7
   NADP + 2 GSH <=> NADPH + H+ + Oxidized glutathione  (cytosol)
   Genes: gorA

4. glutathione gamma-glutamylaminopeptidase, EC 2.3.2.2, 3.4.19.13
   H2O + GSH <=> L-Glutamate + Cys-Gly  (cytosol)
   Genes: EBC_RS24245 and EBC_RS05970 and ggt

5. L-Glutamate:L-cysteine gamma-ligase (ADP-forming), EC 6.3.2.2
   ATP + L-Glutamate + L-Cysteine => ADP + Phosphate + H+ + gamma-Glutamylcysteine  (cytosol)
   Genes: gshA

6. L-cysteinylglycine dipeptidase, EC 3.4.11.1, 3.4.11.2, 3.4.11.23
   H2O + Cys-Gly <=> Glycine + L-Cysteine  (cytosol)
   Genes: map or pepA or pepN or pepD or EBC_RS08970 or pepB or EBC_RS08970